A KEGG organism pathway
Organism: Xenorhabdus taiwanensis (Prokaryotes > Bacteria > Enterobacteria > Xenorhabdus)
Derived from the reference map by orthology, which does not show that the pathway is active here.
Only part of this genome's gene assignments is listed here.

Reaction sequence 1 (genes listed for only part of it):
(1) Acetyl-[acyl-carrier protein] + Malonyl-[acyl-carrier protein] => Acetoacetyl-[acp]. Acetyl-[acyl-carrier protein] + Malonyl-[acyl-carrier protein] <=> Acetoacetyl-[acp] + CO2 + Acyl-carrier protein (R04355, EC 2.3.1.41). Catalysed by 3-oxoacyl-[acyl-carrier-protein] synthase I: fabB (TCT1_24490).
(2) Acetoacetyl-[acp] => (3R)-3-Hydroxybutanoyl-[acyl-carrier protein]. Reaction R04533.
(3) (3R)-3-Hydroxybutanoyl-[acyl-carrier protein] => But-2-enoyl-[acyl-carrier protein]. (3R)-3-Hydroxybutanoyl-[acyl-carrier protein] <=> But-2-enoyl-[acyl-carrier protein] + H2O (R04428, EC 4.2.1.59). Catalysed by 3-hydroxyacyl-[acyl-carrier protein] dehydratase / trans-2-decenoyl-[acyl-carrier protein] isomerase: fabA (TCT1_13230).
(4) But-2-enoyl-[acyl-carrier protein] => Butyryl-[acp]. Butyryl-[acp] + NAD+ <=> But-2-enoyl-[acyl-carrier protein] + NADH + H+ (R04429, EC 1.3.1.9). Catalysed by enoyl-[acyl-carrier protein] reductase I: fabI (TCT1_19400). Alternatively: Butyryl-[acp] + NADP+ <=> But-2-enoyl-[acyl-carrier protein] + NADPH + H+ (R04430, EC 1.3.1.10). Catalysed by enoyl-[acyl-carrier protein] reductase I: fabI.
(5) Butyryl-[acp] + Malonyl-[acyl-carrier protein] => 3-Oxohexanoyl-[acp]. Butyryl-[acp] + Malonyl-[acyl-carrier protein] <=> 3-Oxohexanoyl-[acp] + CO2 + Acyl-carrier protein (R04952, EC 2.3.1.41). Catalysed by 3-oxoacyl-[acyl-carrier-protein] synthase I: fabB.
(6) 3-Oxohexanoyl-[acp] => (3R)-3-Hydroxyhexanoyl-[acyl-carrier protein]. Reaction R04953.
(7) (3R)-3-Hydroxyhexanoyl-[acyl-carrier protein] => trans-Hex-2-enoyl-[acp]. (3R)-3-Hydroxyhexanoyl-[acyl-carrier protein] <=> trans-Hex-2-enoyl-[acp] + H2O (R04954, EC 4.2.1.59). Catalysed by 3-hydroxyacyl-[acyl-carrier protein] dehydratase / trans-2-decenoyl-[acyl-carrier protein] isomerase: fabA.
(8) trans-Hex-2-enoyl-[acp] => Hexanoyl-[acp]. Hexanoyl-[acp] + NAD+ <=> trans-Hex-2-enoyl-[acp] + NADH + H+ (R04955, EC 1.3.1.9). Catalysed by enoyl-[acyl-carrier protein] reductase I: fabI. Alternatively: Hexanoyl-[acp] + NADP+ <=> trans-Hex-2-enoyl-[acp] + NADPH + H+ (R04956, EC 1.3.1.10). Catalysed by enoyl-[acyl-carrier protein] reductase I: fabI.
(9) Hexanoyl-[acp] + Malonyl-[acyl-carrier protein] => 3-Oxooctanoyl-[acp]. Hexanoyl-[acp] + Malonyl-[acyl-carrier protein] <=> 3-Oxooctanoyl-[acp] + CO2 + Acyl-carrier protein (R04957, EC 2.3.1.41). Catalysed by 3-oxoacyl-[acyl-carrier-protein] synthase I: fabB.
(10) 3-Oxooctanoyl-[acp] => (3R)-3-Hydroxyoctanoyl-[acyl-carrier protein]. Reaction R04536.
(11) (3R)-3-Hydroxyoctanoyl-[acyl-carrier protein] => trans-Oct-2-enoyl-[acp]. (3R)-3-Hydroxyoctanoyl-[acyl-carrier protein] <=> trans-Oct-2-enoyl-[acp] + H2O (R04537, EC 4.2.1.59). Catalysed by 3-hydroxyacyl-[acyl-carrier protein] dehydratase / trans-2-decenoyl-[acyl-carrier protein] isomerase: fabA.
(12) trans-Oct-2-enoyl-[acp] => Octanoyl-[acp]. Octanoyl-[acp] + NAD+ <=> trans-Oct-2-enoyl-[acp] + NADH + H+ (R04958, EC 1.3.1.9). Catalysed by enoyl-[acyl-carrier protein] reductase I: fabI. Alternatively: Octanoyl-[acp] + NADP+ <=> trans-Oct-2-enoyl-[acp] + NADPH + H+ (R04959, EC 1.3.1.10). Catalysed by enoyl-[acyl-carrier protein] reductase I: fabI.
(13) Octanoyl-[acp] + Malonyl-[acyl-carrier protein] => 3-Oxodecanoyl-[acp]. Octanoyl-[acp] + Malonyl-[acyl-carrier protein] <=> 3-Oxodecanoyl-[acp] + CO2 + Acyl-carrier protein (R04960, EC 2.3.1.41). Catalysed by 3-oxoacyl-[acyl-carrier-protein] synthase I: fabB.
(14) 3-Oxodecanoyl-[acp] => (3R)-3-Hydroxydecanoyl-[acyl-carrier protein]. Reaction R04534.
(15) (3R)-3-Hydroxydecanoyl-[acyl-carrier protein] => trans-Dec-2-enoyl-[acp]. (3R)-3-Hydroxydecanoyl-[acyl-carrier protein] <=> trans-Dec-2-enoyl-[acp] + H2O (R04535, EC 4.2.1.59). Catalysed by 3-hydroxyacyl-[acyl-carrier protein] dehydratase / trans-2-decenoyl-[acyl-carrier protein] isomerase: fabA.
(16) trans-Dec-2-enoyl-[acp] => Decanoyl-[acp]. Decanoyl-[acp] + NAD+ <=> trans-Dec-2-enoyl-[acp] + NADH + H+ (R04961, EC 1.3.1.9). Catalysed by enoyl-[acyl-carrier protein] reductase I: fabI. Alternatively: Decanoyl-[acp] + NADP+ <=> trans-Dec-2-enoyl-[acp] + NADPH + H+ (R04962, EC 1.3.1.10). Catalysed by enoyl-[acyl-carrier protein] reductase I: fabI.
(17) Decanoyl-[acp] + Malonyl-[acyl-carrier protein] => 3-Oxododecanoyl-[acp]. Decanoyl-[acp] + Malonyl-[acyl-carrier protein] <=> 3-Oxododecanoyl-[acp] + CO2 + Acyl-carrier protein (R04963, EC 2.3.1.41). Catalysed by 3-oxoacyl-[acyl-carrier-protein] synthase I: fabB.
(18) 3-Oxododecanoyl-[acp] => (3R)-3-Hydroxydodecanoyl-[acyl-carrier protein]. Reaction R04964.
(19) (3R)-3-Hydroxydodecanoyl-[acyl-carrier protein] => trans-Dodec-2-enoyl-[acp]. (3R)-3-Hydroxydodecanoyl-[acyl-carrier protein] <=> trans-Dodec-2-enoyl-[acp] + H2O (R04965, EC 4.2.1.59). Catalysed by 3-hydroxyacyl-[acyl-carrier protein] dehydratase / trans-2-decenoyl-[acyl-carrier protein] isomerase: fabA.
(20) trans-Dodec-2-enoyl-[acp] => Dodecanoyl-[acyl-carrier protein]. Dodecanoyl-[acyl-carrier protein] + NAD+ <=> trans-Dodec-2-enoyl-[acp] + NADH + H+ (R04724, EC 1.3.1.9). Catalysed by enoyl-[acyl-carrier protein] reductase I: fabI. Alternatively: Dodecanoyl-[acyl-carrier protein] + NADP+ <=> trans-Dodec-2-enoyl-[acp] + NADPH + H+ (R04725, EC 1.3.1.10). Catalysed by enoyl-[acyl-carrier protein] reductase I: fabI.
(21) Dodecanoyl-[acyl-carrier protein] + Malonyl-[acyl-carrier protein] => 3-Oxotetradecanoyl-[acp]. Dodecanoyl-[acyl-carrier protein] + Malonyl-[acyl-carrier protein] <=> 3-Oxotetradecanoyl-[acp] + CO2 + Acyl-carrier protein (R04726, EC 2.3.1.41). Catalysed by 3-oxoacyl-[acyl-carrier-protein] synthase I: fabB.
(22) 3-Oxotetradecanoyl-[acp] => (3R)-3-Hydroxytetradecanoyl-[acyl-carrier protein]. Reaction R04566.
(23) (3R)-3-Hydroxytetradecanoyl-[acyl-carrier protein] => trans-Tetradec-2-enoyl-[acp]. (3R)-3-Hydroxytetradecanoyl-[acyl-carrier protein] <=> trans-Tetradec-2-enoyl-[acp] + H2O (R04568, EC 4.2.1.59). Catalysed by 3-hydroxyacyl-[acyl-carrier protein] dehydratase / trans-2-decenoyl-[acyl-carrier protein] isomerase: fabA.
(24) trans-Tetradec-2-enoyl-[acp] => Tetradecanoyl-[acp]. Tetradecanoyl-[acp] + NAD+ <=> trans-Tetradec-2-enoyl-[acp] + NADH + H+ (R04966, EC 1.3.1.9). Catalysed by enoyl-[acyl-carrier protein] reductase I: fabI. Alternatively: Tetradecanoyl-[acp] + NADP+ <=> trans-Tetradec-2-enoyl-[acp] + NADPH + H+ (R04967, EC 1.3.1.10). Catalysed by enoyl-[acyl-carrier protein] reductase I: fabI.
(25) Tetradecanoyl-[acp] + Malonyl-[acyl-carrier protein] => 3-Oxohexadecanoyl-[acp]. Tetradecanoyl-[acp] + Malonyl-[acyl-carrier protein] <=> 3-Oxohexadecanoyl-[acp] + CO2 + Acyl-carrier protein (R04968, EC 2.3.1.41). Catalysed by 3-oxoacyl-[acyl-carrier-protein] synthase I: fabB.
(26) 3-Oxohexadecanoyl-[acp] => (3R)-3-Hydroxypalmitoyl-[acyl-carrier protein]. Reaction R04543.
(27) (3R)-3-Hydroxypalmitoyl-[acyl-carrier protein] => trans-Hexadec-2-enoyl-[acp]. (3R)-3-Hydroxypalmitoyl-[acyl-carrier protein] <=> trans-Hexadec-2-enoyl-[acp] + H2O (R04544, EC 4.2.1.59). Catalysed by 3-hydroxyacyl-[acyl-carrier protein] dehydratase / trans-2-decenoyl-[acyl-carrier protein] isomerase: fabA.
(28) trans-Hexadec-2-enoyl-[acp] => Hexadecanoyl-[acp]. Hexadecanoyl-[acp] + NAD+ <=> trans-Hexadec-2-enoyl-[acp] + NADH + H+ (R04969, EC 1.3.1.9). Catalysed by enoyl-[acyl-carrier protein] reductase I: fabI. Alternatively: Hexadecanoyl-[acp] + NADP+ <=> trans-Hexadec-2-enoyl-[acp] + NADPH + H+ (R04970, EC 1.3.1.10). Catalysed by enoyl-[acyl-carrier protein] reductase I: fabI.

Reaction sequence 2 (genes listed for only part of it):
(1) Palmitoyl-CoA => trans-Hexadec-2-enoyl-CoA. Palmitoyl-CoA + FAD <=> trans-Hexadec-2-enoyl-CoA + FADH2 (R01279, EC 1.3.99.-). Catalysed by acyl-CoA dehydrogenase: fadE (TCT1_10210).
(2) trans-Hexadec-2-enoyl-CoA <=> (S)-3-Hydroxyhexadecanoyl-CoA. (S)-3-Hydroxyhexadecanoyl-CoA <=> trans-Hexadec-2-enoyl-CoA + H2O (R04738, EC 4.2.1.17). Catalysed by 3-hydroxyacyl-CoA dehydrogenase / enoyl-CoA hydratase / 3-hydroxybutyryl-CoA epimerase / enoyl-CoA isomerase: fadB (TCT1_29650).
(3) (S)-3-Hydroxyhexadecanoyl-CoA <=> 3-Oxopalmitoyl-CoA. (S)-3-Hydroxyhexadecanoyl-CoA + NAD+ <=> 3-Oxopalmitoyl-CoA + NADH + H+ (R04737, EC 1.1.1.35). Catalysed by 3-hydroxyacyl-CoA dehydrogenase / enoyl-CoA hydratase / 3-hydroxybutyryl-CoA epimerase / enoyl-CoA isomerase: fadB.
(4) 3-Oxopalmitoyl-CoA <=> Tetradecanoyl-CoA + Acetyl-CoA. Tetradecanoyl-CoA + Acetyl-CoA <=> CoA + 3-Oxopalmitoyl-CoA (R03991, EC 2.3.1.16). Catalysed by acetyl-CoA acyltransferase: fadI (TCT1_24300), fadA (TCT1_29660).
(5) Tetradecanoyl-CoA => trans-Tetradec-2-enoyl-CoA. Tetradecanoyl-CoA + FAD <=> trans-Tetradec-2-enoyl-CoA + FADH2 (R03990, EC 1.3.99.-). Catalysed by acyl-CoA dehydrogenase: fadE.
(6) trans-Tetradec-2-enoyl-CoA <=> (S)-3-Hydroxytetradecanoyl-CoA. (S)-3-Hydroxytetradecanoyl-CoA <=> trans-Tetradec-2-enoyl-CoA + H2O (R04740, EC 4.2.1.17). Catalysed by 3-hydroxyacyl-CoA dehydrogenase / enoyl-CoA hydratase / 3-hydroxybutyryl-CoA epimerase / enoyl-CoA isomerase: fadB.
(7) (S)-3-Hydroxytetradecanoyl-CoA <=> 3-Oxotetradecanoyl-CoA. (S)-3-Hydroxytetradecanoyl-CoA + NAD+ <=> 3-Oxotetradecanoyl-CoA + NADH (R04739, EC 1.1.1.35). Catalysed by 3-hydroxyacyl-CoA dehydrogenase / enoyl-CoA hydratase / 3-hydroxybutyryl-CoA epimerase / enoyl-CoA isomerase: fadB.
(8) 3-Oxotetradecanoyl-CoA <=> Lauroyl-CoA + Acetyl-CoA. Lauroyl-CoA + Acetyl-CoA <=> CoA + 3-Oxotetradecanoyl-CoA (R03858, EC 2.3.1.16). Catalysed by acetyl-CoA acyltransferase: fadI, fadA.
(9) Lauroyl-CoA => 2-trans-Dodecenoyl-CoA. Lauroyl-CoA + FAD <=> 2-trans-Dodecenoyl-CoA + FADH2 (R03857, EC 1.3.99.-). Catalysed by acyl-CoA dehydrogenase: fadE.
(10) 2-trans-Dodecenoyl-CoA <=> (S)-3-Hydroxydodecanoyl-CoA. (S)-3-Hydroxydodecanoyl-CoA <=> 2-trans-Dodecenoyl-CoA + H2O (R04170, EC 4.2.1.17). Catalysed by 3-hydroxyacyl-CoA dehydrogenase / enoyl-CoA hydratase / 3-hydroxybutyryl-CoA epimerase / enoyl-CoA isomerase: fadB.
(11) (S)-3-Hydroxydodecanoyl-CoA <=> 3-Oxododecanoyl-CoA. (S)-3-Hydroxydodecanoyl-CoA + NAD+ <=> 3-Oxododecanoyl-CoA + NADH + H+ (R04741, EC 1.1.1.35). Catalysed by 3-hydroxyacyl-CoA dehydrogenase / enoyl-CoA hydratase / 3-hydroxybutyryl-CoA epimerase / enoyl-CoA isomerase: fadB.
(12) 3-Oxododecanoyl-CoA <=> Decanoyl-CoA + Acetyl-CoA. Decanoyl-CoA + Acetyl-CoA <=> CoA + 3-Oxododecanoyl-CoA (R04742, EC 2.3.1.16). Catalysed by acetyl-CoA acyltransferase: fadI, fadA.
(13) Decanoyl-CoA => trans-Dec-2-enoyl-CoA. Decanoyl-CoA + FAD <=> trans-Dec-2-enoyl-CoA + FADH2 (R04754, EC 1.3.99.-). Catalysed by acyl-CoA dehydrogenase: fadE.
(14) trans-Dec-2-enoyl-CoA <=> (S)-Hydroxydecanoyl-CoA. (S)-Hydroxydecanoyl-CoA <=> trans-Dec-2-enoyl-CoA + H2O (R04744, EC 4.2.1.17). Catalysed by 3-hydroxyacyl-CoA dehydrogenase / enoyl-CoA hydratase / 3-hydroxybutyryl-CoA epimerase / enoyl-CoA isomerase: fadB.
(15) (S)-Hydroxydecanoyl-CoA <=> 3-Oxodecanoyl-CoA. Reaction R04743.
(16) 3-Oxodecanoyl-CoA <=> Octanoyl-CoA + Acetyl-CoA. Octanoyl-CoA + Acetyl-CoA <=> CoA + 3-Oxodecanoyl-CoA (R03778, EC 2.3.1.16). Catalysed by acetyl-CoA acyltransferase: fadI, fadA.
(17) Octanoyl-CoA => trans-Oct-2-enoyl-CoA. Octanoyl-CoA + FAD <=> trans-Oct-2-enoyl-CoA + FADH2 (R03777, EC 1.3.99.-). Catalysed by acyl-CoA dehydrogenase: fadE.
(18) trans-Oct-2-enoyl-CoA <=> (S)-3-Hydroxyoctanoyl-CoA. (S)-3-Hydroxyoctanoyl-CoA <=> trans-Oct-2-enoyl-CoA + H2O (R04746, EC 4.2.1.17). Catalysed by 3-hydroxyacyl-CoA dehydrogenase / enoyl-CoA hydratase / 3-hydroxybutyryl-CoA epimerase / enoyl-CoA isomerase: fadB.
(19) (S)-3-Hydroxyoctanoyl-CoA <=> 3-Oxooctanoyl-CoA. (S)-3-Hydroxyoctanoyl-CoA + NAD+ <=> 3-Oxooctanoyl-CoA + NADH + H+ (R04745, EC 1.1.1.35). Catalysed by 3-hydroxyacyl-CoA dehydrogenase / enoyl-CoA hydratase / 3-hydroxybutyryl-CoA epimerase / enoyl-CoA isomerase: fadB.
(20) 3-Oxooctanoyl-CoA <=> Hexanoyl-CoA + Acetyl-CoA. Hexanoyl-CoA + Acetyl-CoA <=> CoA + 3-Oxooctanoyl-CoA (R04747, EC 2.3.1.16). Catalysed by acetyl-CoA acyltransferase: fadI, fadA.
(21) Hexanoyl-CoA => trans-Hex-2-enoyl-CoA. Hexanoyl-CoA + FAD <=> trans-Hex-2-enoyl-CoA + FADH2 (R04751, EC 1.3.99.-). Catalysed by acyl-CoA dehydrogenase: fadE.
(22) trans-Hex-2-enoyl-CoA <=> (S)-Hydroxyhexanoyl-CoA. (S)-Hydroxyhexanoyl-CoA <=> trans-Hex-2-enoyl-CoA + H2O (R04749, EC 4.2.1.17). Catalysed by 3-hydroxyacyl-CoA dehydrogenase / enoyl-CoA hydratase / 3-hydroxybutyryl-CoA epimerase / enoyl-CoA isomerase: fadB.
(23) (S)-Hydroxyhexanoyl-CoA <=> 3-Oxohexanoyl-CoA. (S)-Hydroxyhexanoyl-CoA + NAD+ <=> 3-Oxohexanoyl-CoA + NADH + H+ (R04748, EC 1.1.1.35). Catalysed by 3-hydroxyacyl-CoA dehydrogenase / enoyl-CoA hydratase / 3-hydroxybutyryl-CoA epimerase / enoyl-CoA isomerase: fadB.
(24) 3-Oxohexanoyl-CoA <=> Butanoyl-CoA + Acetyl-CoA. Acetyl-CoA + Butanoyl-CoA <=> CoA + 3-Oxohexanoyl-CoA (R01177, EC 2.3.1.16). Catalysed by acetyl-CoA acyltransferase: fadI, fadA.
(25) Butanoyl-CoA <=> Crotonoyl-CoA. Butanoyl-CoA + FAD <=> FADH2 + Crotonoyl-CoA (R01175, EC 1.3.99.-). Catalysed by acyl-CoA dehydrogenase: fadE.
(26) Crotonoyl-CoA <=> (S)-3-Hydroxybutanoyl-CoA. (S)-3-Hydroxybutanoyl-CoA <=> Crotonoyl-CoA + H2O (R03026, EC 4.2.1.17). Catalysed by 3-hydroxyacyl-CoA dehydrogenase / enoyl-CoA hydratase / 3-hydroxybutyryl-CoA epimerase / enoyl-CoA isomerase: fadB.
(27) (S)-3-Hydroxybutanoyl-CoA <=> Acetoacetyl-CoA. (S)-3-Hydroxybutanoyl-CoA + NAD+ <=> Acetoacetyl-CoA + NADH + H+ (R01975, EC 1.1.1.35). Catalysed by 3-hydroxyacyl-CoA dehydrogenase / enoyl-CoA hydratase / 3-hydroxybutyryl-CoA epimerase / enoyl-CoA isomerase: fadB.
(28) Acetoacetyl-CoA <=> Acetyl-CoA. 2 Acetyl-CoA <=> CoA + Acetoacetyl-CoA (R00238, EC 2.3.1.16). Catalysed by acetyl-CoA acyltransferase: fadI, fadA.

Further reactions:
Acetyl-CoA => Malonyl-CoA. ATP + Acetyl-CoA + HCO3- <=> ADP + Orthophosphate + Malonyl-CoA (R00742, EC 6.4.1.2). Catalysed by acetyl-CoA carboxylase, biotin carboxylase subunit: accC (TCT1_03470); acetyl-CoA carboxylase carboxyl transferase subunit beta: accD (TCT1_24610).
Hexadecanoic acid => Palmitoyl-CoA. ATP + Hexadecanoic acid + CoA <=> AMP + Palmitoyl-CoA + Diphosphate (R01280, EC 6.2.1.3). Catalysed by long-chain-fatty-acid---CoA ligase: fadD (TCT1_16940).
Hexadecanoyl-[acp] => 3-Oxostearoyl-[acp]. Hexadecanoyl-[acp] + Malonyl-[acyl-carrier protein] <=> 3-Oxostearoyl-[acp] + Acyl-carrier protein + CO2 (R07762, EC 2.3.1.41). Catalysed by 3-oxoacyl-[acyl-carrier-protein] synthase I: fabB.
(2E)-Octadecenoyl-[acp] => Octadecanoyl-[acyl-carrier protein]. (2E)-Octadecenoyl-[acp] + NADH + H+ <=> Octadecanoyl-[acyl-carrier protein] + NAD+ (R07765, EC 1.3.1.9). Catalysed by enoyl-[acyl-carrier protein] reductase I: fabI.

The pathway described above: Fatty acid metabolism - Xenorhabdus taiwanensis
KEGG pathway xta01212
Class: Pathway map

Modules complete in this genome:
beta-Oxidation, acyl-CoA synthesis (M00086)
Fatty acid biosynthesis, elongation (M00083)
beta-Oxidation (M00087)
